One subsystem of Lactobacillus brevis TMW 1.313 (Tjmoutinho/Lactobacillus), a genome-scale metabolic model of Levilactobacillus brevis: 56 reactions and 37 genes.
The model file names no subsystems; reactions are grouped by the subsystem or pathway that their identifiers have in BiGG, VMH, KEGG or MetaCyc, so a group may be only a fragment of its pathway.

1. ATP phosphohydrolase (protein-secreting), EC 3.6.1.15, 3.6.1.3, 3.6.1.5
   H2O + ATP → ADP + Phosphate + H+  (cytosol)
   Genes: 1580__SBML_DOT4SBML_DOT__peg_._2288 or 1580__SBML_DOT4SBML_DOT__peg_._970 or 1580__SBML_DOT4SBML_DOT__peg_._971

2. Adenosine 3',5'-phosphate 5'-nucleotidohydrolase, EC 3.1.4.17, 3.1.4.53
   H2O + cAMP ⇌ AMP + H+  (cytosol)
   Genes: 1580__SBML_DOT4SBML_DOT__peg_._2633

3. guanosine-3',5'-bis(diphosphate) 3'-diphosphohydrolase, EC 3.1.7.2
   H2O + Guanosine 3',5'-bis(diphosphate) → PPi + GDP  (cytosol)
   Genes: 1580__SBML_DOT4SBML_DOT__peg_._1791

4. ATP:AMP phosphotransferase, EC 2.7.4.3
   ATP + AMP + H+ ⇌ 2 ADP  (cytosol)
   Genes: 1580__SBML_DOT4SBML_DOT__peg_._1412 or 1580__SBML_DOT4SBML_DOT__peg_._1413

5. rxn04457
   5-Hydroxy-2-oxo-4-ureido-2,5-dihydro-1H-imidazole-5-carboxylate → CO2 + (R)-Allantoin  (cytosol)

6. Guanosine 3',5'-cyclic phosphate 5'-nucleotidohydrolase, EC 3.1.4.17, 3.1.4.35
   H2O + cGMP ⇌ H+ + GMP  (cytosol)
   Genes: 1580__SBML_DOT4SBML_DOT__peg_._2633

7. inosine-5'-phosphate:NADP+ oxidoreductase (aminating), EC 1.6.6.8, 1.7.1.7
   NADPH + 2 H+ + GMP → NADP + NH3 + IMP  (cytosol)
   Genes: 1580__SBML_DOT4SBML_DOT__peg_._681

8. IMP:L-aspartate ligase (GDP-forming), EC 6.3.4.4
   GTP + L-Aspartate + IMP → Phosphate + GDP + 2 H+ + Adenylosuccinate  (cytosol)
   Genes: 1580__SBML_DOT4SBML_DOT__peg_._682

9. N6-(1,2-dicarboxyethyl)AMP AMP-lyase (fumarate-forming), EC 4.3.2.2
   Adenylosuccinate ⇌ AMP + Fumarate  (cytosol)
   Genes: 1580__SBML_DOT4SBML_DOT__peg_._683 or 1580__SBML_DOT4SBML_DOT__peg_._683

10. 1-(5'-Phosphoribosyl)-5-amino-4-(N-succinocarboxamide)-imidazole AMP-lyase, EC 4.3.2.2
   SAICAR ⇌ H+ + Fumarate + AICAR  (cytosol)
   Genes: 1580__SBML_DOT4SBML_DOT__peg_._683 or 1580__SBML_DOT4SBML_DOT__peg_._683

11. Inosine 5'-monophosphate phosphohydrolase, EC 3.1.3.5, 3.1.3.99
   H2O + IMP → Phosphate + Inosine  (cytosol)
   Genes: 1580__SBML_DOT4SBML_DOT__peg_._426

12. inosine:phosphate alpha-D-ribosyltransferase, EC 2.4.2.1, 2.4.2.15
   Phosphate + Inosine ⇌ HYXN + Ribose 1-phosphate  (cytosol)
   Genes: 1580__SBML_DOT4SBML_DOT__peg_._258

13. IMP:diphosphate phospho-D-ribosyltransferase, EC 2.4.2.8
   PRPP + HYXN → PPi + H+ + IMP  (cytosol)
   Genes: 1580__SBML_DOT4SBML_DOT__peg_._1069

14. IMP:NAD+ oxidoreductase, EC 1.1.1.205
   H2O + NAD + IMP ⇌ NADH + H+ + XMP  (cytosol)
   Genes: 1580__SBML_DOT4SBML_DOT__peg_._2624

15. Xanthosine 5'-phosphate phosphohydrolase, EC 3.1.3.5
   H2O + XMP → Phosphate + Xanthosine  (cytosol)
   Genes: 1580__SBML_DOT4SBML_DOT__peg_._426

16. Xanthosine ribohydrolase, EC 3.2.2.1, 3.2.2.8
   H2O + Xanthosine ⇌ D-Ribose + XAN  (cytosol)
   Genes: 1580__SBML_DOT4SBML_DOT__peg_._119 or 1580__SBML_DOT4SBML_DOT__peg_._2351

17. Adenosine ribohydrolase, EC 3.2.2.1, 3.2.2.7, 3.2.2.8
   H2O + Adenosine ⇌ D-Ribose + Adenine  (cytosol)
   Genes: 1580__SBML_DOT4SBML_DOT__peg_._119 or 1580__SBML_DOT4SBML_DOT__peg_._2351

18. Inosine ribohydrolase, EC 3.2.2.1, 3.2.2.2, 3.2.2.8
   H2O + Inosine ⇌ D-Ribose + HYXN  (cytosol)
   Genes: 1580__SBML_DOT4SBML_DOT__peg_._119 or 1580__SBML_DOT4SBML_DOT__peg_._2351

19. Guanosine ribohydrolase, EC 3.2.2.1, 3.2.2.8
   H2O + Guanosine ⇌ D-Ribose + Guanine  (cytosol)
   Genes: 1580__SBML_DOT4SBML_DOT__peg_._119 or 1580__SBML_DOT4SBML_DOT__peg_._2351

20. guanosine:phosphate alpha-D-ribosyltransferase, EC 2.4.2.1, 2.4.2.15
   Phosphate + Guanosine ⇌ Guanine + Ribose 1-phosphate  (cytosol)
   Genes: 1580__SBML_DOT4SBML_DOT__peg_._258

21. GMP:diphosphate 5-phospho-alpha-D-ribosyltransferase, EC 2.4.2.22, 2.4.2.7, 2.4.2.8
   PRPP + Guanine → PPi + H+ + GMP  (cytosol)
   Genes: 1580__SBML_DOT4SBML_DOT__peg_._1069

22. Guanosine 5'-monophosphate phosphohydrolase, EC 3.1.3.5
   H2O + GMP → Phosphate + Guanosine  (cytosol)
   Genes: 1580__SBML_DOT4SBML_DOT__peg_._426

23. ATP:GMP phosphotransferase, EC 2.7.4.8
   ATP + H+ + GMP ⇌ ADP + GDP  (cytosol)
   Genes: 1580__SBML_DOT4SBML_DOT__peg_._2087 or 1580__SBML_DOT4SBML_DOT__peg_._2087

24. Deoxyguanosine:orthophosphate ribosyltransferase, EC 2.4.2.1, 2.4.2.4
   Phosphate + Deoxyguanosine ⇌ Guanine + deoxyribose-1-phosphate  (cytosol)
   Genes: 1580__SBML_DOT4SBML_DOT__peg_._258

25. Guanine aminohydrolase, EC 3.5.4.3
   H2O + H+ + Guanine → NH3 + XAN  (cytosol)
   Genes: 1580__SBML_DOT4SBML_DOT__peg_._2172 or 1580__SBML_DOT4SBML_DOT__peg_._761

26. XMP:pyrophosphate phosphoribosyltransferase, EC 2.4.2.22, 2.4.2.8
   PRPP + XAN → PPi + H+ + XMP  (cytosol)
   Genes: 1580__SBML_DOT4SBML_DOT__peg_._1069 or 1580__SBML_DOT4SBML_DOT__peg_._673

27. Xanthosine-5'-phosphate:L-glutamine amido-ligase (AMP-forming), EC 6.3.5.2
   H2O + ATP + L-Glutamine + XMP → PPi + AMP + L-Glutamate + 3 H+ + GMP  (cytosol)

28. Xanthosine:orthophosphate ribosyltransferase, EC 2.4.2.-, 2.4.2.1
   Phosphate + Xanthosine ⇌ XAN + Ribose 1-phosphate  (cytosol)
   Genes: 1580__SBML_DOT4SBML_DOT__peg_._258

29. Adenosine:phosphate alpha-D-ribosyltransferase, EC 2.4.2.1
   Phosphate + Adenosine ⇌ Adenine + Ribose 1-phosphate  (cytosol)
   Genes: 1580__SBML_DOT4SBML_DOT__peg_._258

30. AMP:diphosphate phospho-D-ribosyltransferase, EC 2.4.2.7, 2.4.2.8
   PRPP + Adenine → PPi + AMP + H+  (cytosol)
   Genes: 1580__SBML_DOT4SBML_DOT__peg_._1714

31. Deoxyadenosine:orthophosphate ribosyltransferase, EC 2.4.2.1
   Phosphate + Deoxyadenosine ⇌ Adenine + deoxyribose-1-phosphate  (cytosol)
   Genes: 1580__SBML_DOT4SBML_DOT__peg_._258

32. Deoxyinosine:orthophosphate ribosyltransferase, EC 2.4.2.1, 2.4.2.4
   Phosphate + Deoxyinosine ⇌ HYXN + deoxyribose-1-phosphate  (cytosol)
   Genes: 1580__SBML_DOT4SBML_DOT__peg_._258

33. urate-3-ribonucleoside:phosphate D-ribosyltransferase, EC 2.4.2.16
   Phosphate + Urate-3-ribonucleoside ⇌ Urate + Ribose 1-phosphate  (cytosol)
   Genes: 1580__SBML_DOT4SBML_DOT__peg_._198

34. ATP:GDP phosphotransferase, EC 2.7.4.6
   ATP + GDP ⇌ ADP + GTP  (cytosol)
   Genes: 1580__SBML_DOT4SBML_DOT__peg_._1724

35. Adenosine 5'-monophosphate phosphohydrolase, EC 3.1.3.5
   H2O + AMP → Phosphate + Adenosine  (cytosol)
   Genes: 1580__SBML_DOT4SBML_DOT__peg_._426

36. ATP:adenosine 5'-phosphotransferase, EC 2.7.1.20, 2.7.1.74
   ATP + Adenosine ⇌ ADP + AMP + H+  (cytosol)
   Genes: 1580__SBML_DOT4SBML_DOT__peg_._2169

37. Adenosine aminohydrolase, EC 3.5.4.4
   H2O + H+ + Adenosine → NH3 + Inosine  (cytosol)
   Genes: 1580__SBML_DOT4SBML_DOT__peg_._761

38. ATP:IDP phosphotransferase, EC 2.7.4.6
   ATP + IDP ⇌ ADP + ITP  (cytosol)
   Genes: 1580__SBML_DOT4SBML_DOT__peg_._1724

39. ADPribose ribophosphohydrolase, EC 3.6.1.-, 3.6.1.13, 3.6.1.21
   H2O + ADPribose → AMP + 2 H+ + ribose-5-phosphate  (cytosol)
   Genes: 1580__SBML_DOT4SBML_DOT__peg_._1633

40. Ureidoglycine aminohydrolase, EC 3.5.3.-, 3.5.3.26
   H2O + Ureidoglycine ⇌ NH3 + Ureidoglycolate  (cytosol)
   Genes: 1580__SBML_DOT4SBML_DOT__peg_._212 or 1580__SBML_DOT4SBML_DOT__peg_._214

41. 2'-Deoxyadenosine 5'-diphosphate:oxidized-thioredoxin 2'-oxidoreductase, EC 1.17.4.1
   ADP + trdrd → H2O + dADP + trdox  (cytosol)
   Genes: (1580__SBML_DOT4SBML_DOT__peg_._1137 or 1580__SBML_DOT4SBML_DOT__peg_._1138) and 1580__SBML_DOT4SBML_DOT__peg_._1136 and 1580__SBML_DOT4SBML_DOT__peg_._532

42. ATP:dAMP phosphotransferase, EC 2.7.4.11, 2.7.4.3
   ATP + H+ + dAMP ⇌ ADP + dADP  (cytosol)
   Genes: 1580__SBML_DOT4SBML_DOT__peg_._1412 or 1580__SBML_DOT4SBML_DOT__peg_._1413

43. ATP:dADP phosphotransferase, EC 2.7.4.6
   ATP + dADP ⇌ ADP + dATP  (cytosol)
   Genes: 1580__SBML_DOT4SBML_DOT__peg_._1724

44. ATP:GTP 3'-diphosphotransferase, EC 2.7.6.5
   ATP + GTP ⇌ AMP + 2 H+ + Guanosine 5'-triphosphate,3'-diphosphate  (cytosol)
   Genes: 1580__SBML_DOT4SBML_DOT__peg_._1791 or 1580__SBML_DOT4SBML_DOT__peg_._1600

45. 2',3'-Cyclic AMP 3'-nucleotidohydrolase, EC 3.1.4.16
   H2O + 2',3'-Cyclic AMP → H+ + 3'-AMP  (cytosol)
   Genes: 1580__SBML_DOT4SBML_DOT__peg_._116

46. 2',3'-Cyclic GMP 3'-nucleotidohydrolase, EC 3.1.4.16
   H2O + 2',3'-Cyclic GMP → H+ + Gp  (cytosol)
   Genes: 1580__SBML_DOT4SBML_DOT__peg_._116

47. 2'-Deoxyguanosine 5'-diphosphate:oxidized-thioredoxin 2'-oxidoreductase, EC 1.17.4.1
   GDP + trdrd → H2O + dGDP + trdox  (cytosol)
   Genes: (1580__SBML_DOT4SBML_DOT__peg_._1137 or 1580__SBML_DOT4SBML_DOT__peg_._1138) and 1580__SBML_DOT4SBML_DOT__peg_._1136 and 1580__SBML_DOT4SBML_DOT__peg_._532

48. ATP:(d)GMP phosphotransferase, EC 2.7.4.12, 2.7.4.8
   ATP + H+ + dGMP ⇌ ADP + dGDP  (cytosol)
   Genes: 1580__SBML_DOT4SBML_DOT__peg_._2087 or 1580__SBML_DOT4SBML_DOT__peg_._2087

49. ATP:dGDP phosphotransferase, EC 2.7.4.6
   ATP + dGDP ⇌ ADP + dGTP  (cytosol)
   Genes: 1580__SBML_DOT4SBML_DOT__peg_._1724

50. ATP:carbamate phosphotransferase, EC 2.7.2.2
   ATP + CO2 + NH3 ⇌ ADP + 2 H+ + Carbamoylphosphate  (cytosol)
   Genes: 1580__SBML_DOT4SBML_DOT__peg_._213 or 1580__SBML_DOT4SBML_DOT__peg_._2597

51. rxn03323, EC 3.5.3.-
   H2O + 2 H+ + 5-Ureido-4-imidazole carboxylate ⇌ CO2 + NH3 + 5-Amino-4-imidazole carboxylate  (cytosol)
   Genes: 1580__SBML_DOT4SBML_DOT__peg_._212 or 1580__SBML_DOT4SBML_DOT__peg_._214

52. 2'-Deoxyguanosine 5'-monophosphate phosphohydrolase, EC 3.1.3.5
   H2O + dGMP → Phosphate + Deoxyguanosine  (cytosol)
   Genes: 1580__SBML_DOT4SBML_DOT__peg_._426

53. ATP:deoxyguanosine 5'-phosphotransferase, EC 2.7.1.113
   ATP + Deoxyguanosine ⇌ ADP + H+ + dGMP  (cytosol)
   Genes: ((1580__SBML_DOT4SBML_DOT__peg_._1576 or 1580__SBML_DOT4SBML_DOT__peg_._2226) and (1580__SBML_DOT4SBML_DOT__peg_._1576 or 1580__SBML_DOT4SBML_DOT__peg_._2226)) or (1580__SBML_DOT4SBML_DOT__peg_._1576 or 1580__SBML_DOT4SBML_DOT__peg_._2226)

54. ATP:deoxyadenosine 5'-phosphotransferase, EC 2.7.1.76
   ATP + Deoxyadenosine ⇌ ADP + H+ + dAMP  (cytosol)
   Genes: (1580__SBML_DOT4SBML_DOT__peg_._1576 or 1580__SBML_DOT4SBML_DOT__peg_._2226) and (1580__SBML_DOT4SBML_DOT__peg_._1576 or 1580__SBML_DOT4SBML_DOT__peg_._2226)

55. 2'-Deoxyadenosine 5'-monophosphate phosphohydrolase, EC 3.1.3.5
   H2O + dAMP → Phosphate + Deoxyadenosine  (cytosol)
   Genes: 1580__SBML_DOT4SBML_DOT__peg_._426

56. Deoxyadenosine aminohydrolase, EC 3.5.4.4
   H2O + H+ + Deoxyadenosine → NH3 + Deoxyinosine  (cytosol)
   Genes: 1580__SBML_DOT4SBML_DOT__peg_._761

Subsystem: Purine metabolism